One subsystem of AGORA2 Salmonella enterica subsp houtenae str ATCC BAA 1581, a genome-scale metabolic model of Salmonella enterica subsp houtenae str ATCC BAA 1581, version 2.01: 21 reactions and 11 genes.

- ATP + Cobinamide + proton <-> Adenosyl cobinamide + triphosphate(5-) in the cytosol. Cobinamide adenyltransferase (EC 2.5.1.17), encoded by SEHO0A_RS14515.
- Adenosyl cobinamide + ATP -> Adenosyl cobinamide phosphate + ADP + proton in the cytosol. Adenosyl cobinamide kinase (EC 2.7.1.156), encoded by WP_000951808.1 or SEHO0A_RS07430.
- Adenosyl cobinamide phosphate + GTP + proton -> Adenosine-GDP-cobinamide + Diphosphate in the cytosol. Adenosyl cobinamide phosphate guanyltransferase (EC 2.7.1.156), no gene assigned.
- Adenosine-GDP-cobinamide + N1-(alpha-D-ribosyl)-5,6-dimethylbenzimidazole -> Adenosylcobalamin + GMP + proton in the cytosol. Adenosylcobalamin 5-phosphate synthase (EC 3.1.3.73), no gene assigned.
- Adenosyl cobinamide + GTP -> Adenosyl cobinamide phosphate + GDP + proton in the cytosol. Adenosyl cobinamide kinase (GTP) (EC 2.7.1.156), encoded by SEHO0A_RS07430 or WP_000951808.1.
- 2 Cob(I)alamin + proton + Nicotinamide adenine dinucleotide <-> 2 Cob(II)alamin + Nicotinamide adenine dinucleotide - reduced in the cytosol. NADH cobIIalamin oxidoreductase (EC 1.16.1.4), no gene assigned.
- S-Adenosyl-L-methionine + cobalt-precorrin 4 -> S-Adenosyl-L-homocysteine + cobalt-precorrin 5 + proton in the cytosol. precorrin-4 C11-methyltransferase (EC 2.1.1.133), no gene assigned.
- S-Adenosyl-L-methionine + Precorrin 1 <-> S-Adenosyl-L-homocysteine + dihydrosirohydrochlorin in the cytosol. S adenosyl L methionine precorrin 1 C methyltransferase, encoded by SEHO0A_RS22605.
- S-Adenosyl-L-methionine + Uroporphyrinogen III <-> S-Adenosyl-L-homocysteine + proton + Precorrin 1 in the cytosol. S adenosyl L methionine uroporphyrinogen III C methyltransferase, encoded by SEHO0A_RS22605.
- dihydrosirohydrochlorin + Nicotinamide adenine dinucleotide -> proton + Nicotinamide adenine dinucleotide - reduced + sirohydrochlorin in the cytosol. sirohydrochlorin dehydrogenase (NAD) (EC 1.3.1.76, 2.1.1.107), encoded by 523831.5.3453_1_2.peg or 523831.5.3453_1_2.peg.
- Fe2+ + sirohydrochlorin -> 3 proton + Siroheme in the cytosol. sirohydrochlorin ferrochelatase (EC 2.1.1.107, 1.3.1.76, 4.99.1.4), encoded by SEHO0A_RS22605.
- S-Adenosyl-L-methionine + cobalt-precorrin 5 + Water -> Acetaldehyde + S-Adenosyl-L-homocysteine + cobalt-precorrin 6 + proton in the cytosol. precorrin-5 C1-methyltransferase (EC 2.1.1.-), no gene assigned.
- 2 S-Adenosyl-L-methionine + Coproporphyrinogen III -> 2 Carbon dioxide + 2 5-Deoxyadenosine + 2 L-methionine + Protoporphyrinogen IX in the cytosol. Oxygen Independent coproporphyrinogen-III oxidase (EC 1.3.99.22), encoded by SEHO0A_RS24855.
- 3 Fumarate + Protoporphyrinogen IX -> Protoporphyrin + 3 Succinate in the cytosol. protoporphyrinogen oxidase (anaerobic) (EC 1.3.3.4), encoded by SEHO0A_RS24785.
- 2 Cob(II)yrinate a,c diamide + Nicotinamide adenine dinucleotide - reduced -> 2 Cob(I)yrinate a,c diamide + proton + Nicotinamide adenine dinucleotide in the cytosol. cob(II)yrinic acid a,c-diamide reductase (EC 1.16.8.1), no gene assigned.
- ATP + Cob(I)yrinate a,c diamide + proton -> Adenosyl cobyrinate diamide + triphosphate(5-) in the cytosol. cob(I)yrinic acid a,c-diamide adenosyltransferase (EC 2.5.1.17), encoded by 523831.5.1665_29.peg.
- Adenosyl cobyrinate diamide + 4 ATP + 4 L-glutamine + 4 Water -> adenosyl-cobyric acid + 4 ADP + 4 L-glutamate + 4 proton + 4 hydrogenphosphate in the cytosol. adenosylcobyric acid synthase (glutamine-hydrolysing) (EC 6.3.5.10), encoded by 523831.5.2099.peg or 523831.5.2100.peg.
- adenosyl-cobyric acid + 1-Aminopropan-2-ol + ATP -> Adenosyl cobinamide + ADP + proton + hydrogenphosphate in the cytosol. adenosylcobinamide-phosphate synthase (EC 6.3.1.10), encoded by 523831.5.1080.peg.
- adenosyl-cobyric acid + D-1-Aminopropan-2-ol O-phosphate + ATP -> Adenosyl cobinamide phosphate + ADP + proton + hydrogenphosphate in the cytosol. adenosylcobinamide-phosphate synthase (EC 6.3.1.10), encoded by 523831.5.1080.peg.
- ATP + L-threonine -> ADP + proton + L-Threonine O-3-phosphate in the cytosol. L threonine kinase (EC 2.7.1.177), no gene assigned.
- N1-(5-Phospho-alpha-D-ribosyl)-5,6-dimethylbenzimidazole + Water -> hydrogenphosphate + N1-(alpha-D-ribosyl)-5,6-dimethylbenzimidazole in the cytosol. alpha-ribazole 5-phosphate phosphatase (EC 3.1.3.-), no gene assigned.

Genes: 523831.5.1080.peg, 523831.5.2099.peg, 523831.5.2100.peg, WP_000951808.1, SEHO0A_RS07430, SEHO0A_RS14515, SEHO0A_RS24855, 523831.5.1665_29.peg, SEHO0A_RS22605, SEHO0A_RS24785, 523831.5.3453_1_2.peg

Subsystem: Vitamin B12 metabolism